Reactions with no subsystem in Methanocorpusculum labreanum (strain ATCC 43576 / DSM 4855 / Z) (part 1 of 2)
Subsystem of Path2Models BMID000000140416, a genome-scale metabolic model of Methanocorpusculum labreanum (strain ATCC 43576 / DSM 4855 / Z). It holds 223 reactions and 201 genes.

reaction | equation | compartment | EC | gene rule | PMID
O3-acetyl-L-serine:thiosulfate 2-amino-2-carboxyethyltransferase (reducing, L-cysteine-forming) | H(+) + thioredoxin + trioxidosulfanidosulfate(1-) + O-acetyl-L-serine zwitterion ⇌ thioredoxin disulfide + acetate + L-cysteine zwitterion + HSO(3)(-) | intracellular | 2.5.1.47, 2.5.1.49, 4.2.99.8 | MLAB_RS02865 | -
MNXR32316_i | H(+) + S-adenosyl-L-homocysteine + acetate + precorrin-6A ⇌ precorrin-5(8-) + S-adenosyl-L-methionine + H2O | intracellular | 2.1.1.152 | - | -
MNXR20802_i | 2 S-adenosyl-L-homocysteine + dihydromethanopterin ⇌ demethylated 7,8-dihydromethanopterin + 2 S-adenosyl-L-methionine | intracellular | - | - | -
MNXR20790_i | diphosphate(3-) + demethylated 7,8-dihydromethanopterin ⇌ 7,8-H2pterin-6-ylmethyl-l-(4-aminophenyl)-1-deoxy-5-[1-α -D- ribofuranosyl triphosphate]-D-ribitol + (R)-2-hydroxyglutarate | intracellular | - | - | -
MNXR20789_i | 7,8-H2pterin-6-ylmethyl-l-(4-aminophenyl)-1-deoxy-5-[1-α -D- ribofuranosyl 5-phosphate]-D-ribitol + ATP ⇌ 7,8-H2pterin-6-ylmethyl-l-(4-aminophenyl)-1-deoxy-5-[1-α -D- ribofuranosyl triphosphate]-D-ribitol + AMP | intracellular | - | - | -
MNXR49698_i | S-adenosyl-L-homocysteine + a methylated methyl acceptor ⇌ S-adenosyl-L-methionine + a demethylated methyl acceptor | intracellular | 2.1.1.- | - | -
MNXR49457_i | H(+) + 5'-S-methyl-5'-thioadenosine + 2-(3-carboxy-3-aminopropyl)-L-histidine in eEF-2 ⇌ S-adenosyl-L-methionine + an L-histidine in eEF-2 | intracellular | - | MetaCyc_GH7C_221_MONOMER | -
MNXR49040_i | H(+) + biotin + 2 5'-deoxyadenosine + 2 L-methionine zwitterion + an unsulfurated sulfur acceptor ⇌ dethiobiotin(1-) + 2 S-adenosyl-L-methionine + S-sulfanyl-[acceptor] | intracellular | 2.8.1.6 | MetaCyc_GH7C_1804_MONOMER | -
MNXR9219_i | 2 H(+) + S-adenosyl-L-methionine + cobalt-precorrin-7 ⇌ CO(2) + S-adenosyl-L-homocysteine + cobalt-precorrin-8x | intracellular | 2.1.1.196 | - | -
MNXR37818_i | cobalt-precorrin-8x ⇌ cobyrinate | intracellular | - | MetaCyc_GH7C_1117_MONOMER | -
MNXR63614_i | 2 H2O + 2 ATP + 2 L-glutamine zwitterion + cobyrinate ⇌ 3 H(+) + 2 ADP + 2 L-glutamate + 2 phosphate + cob(II)yrinic acid a,c diamide(4-) | intracellular | 6.3.5.11 | MetaCyc_GH7C_1108_MONOMER | -
MNXR62101_i | 3 H(+) + flavin mononucleotide + 2 cob(I)yrinate a,c-diamide ⇌ FMNH2 + 2 cob(II)yrinic acid a,c diamide(4-) | intracellular | 1.16.8.1 | - | -
MNXR23444_i | H(+) + NADH(2-) + FMNH2 + dioxygen ⇌ 5,6-dimethylbenzimidazole + D-erythrose 4-phosphate(2-) + unknown + NAD(+) | intracellular | 1.14.99.40 | - | -
pyruvate:NAD+ 2-oxidoreductase (CoA-acetylating) | CoA + pyruvate + NAD(+) ⇌ NADH(2-) + CO(2) + acetyl-CoA(4-) | intracellular | 1.2.1.-, 1.2.1.51, 1.2.4.1, 1.8.1.4, 2.3.1.12 | MLAB_RS00240 or MLAB_RS00245 or MLAB_RS00250 or MLAB_RS00255 or MLAB_RS07180 or MLAB_RS07500 or MLAB_RS07505 or MLAB_RS07510 or MLAB_RS07515 or MetaCyc_GH7C_1406_MONOMER | -
MNXR61851_i | CoA + acetoacetyl-CoA ⇌ 2 acetyl-CoA(4-) | intracellular | 2.3.1.9 | MetaCyc_GH7C_1685_MONOMER | -
MNXR62028_i | CoA + 2-methylacetoacetyl-CoA(4-) ⇌ acetyl-CoA(4-) + propanoyl-CoA | intracellular | 2.3.1.9 | MetaCyc_GH7C_1685_MONOMER | -
MNXR62625_i | CoA + β-ketovaleryl-CoA ⇌ acetyl-CoA(4-) + propanoyl-CoA | intracellular | 2.3.1.9 | MetaCyc_GH7C_1685_MONOMER | -
MNXR24111_i | CoA + a [pyruvate dehydrogenase E2 protein] N6-S-acetyldihydrolipoyl-L-lysine ⇌ a [pyruvate dehydrogenase E2 protein] N6-dihydrolipoyl-L-lysine + acetyl-CoA(4-) | intracellular | 2.3.1.12 | - | -
MNXR24110_i | H(+) + NADH(2-) + a [pyruvate dehydrogenase E2 protein] N6-lipoyl-L-lysine ⇌ a [pyruvate dehydrogenase E2 protein] N6-dihydrolipoyl-L-lysine + NAD(+) | intracellular | 1.8.1.4 | - | -
2-Oxoglutarate dehydrogenase complex | CoA + 2-oxoglutarate + NAD(+) ⇌ NADH(2-) + CO(2) + succinyl-CoA(5-) | intracellular | 1.2.1.52, 1.2.4.2, 1.8.1.4, 2.3.1.61 | MLAB_RS02550 or MLAB_RS02555 or MLAB_RS02560 or MLAB_RS02565 or MLAB_RS07180 | -
2-oxoglutarate:[dihydrolipoyllysine-residue succinyltransferase]-lipoyllysine 2-oxidoreductase (decarboxylating, acceptor-succinylating) | 2 H(+) + 2-oxoglutarate + Enzyme N6-(lipoyl)lysine ⇌ CO(2) + [Dihydrolipoyllysine-residue succinyltransferase] S-succinyldihydrolipoyllysine | intracellular | 1.2.4.2 | MLAB_RS02550 or MLAB_RS02555 or MLAB_RS02560 or MLAB_RS02565 or MLAB_RS07180 | -
R09094 | H(+) + formate ⇌ CO(2) + H2 | intracellular | - | MLAB_RS02440 or fdhF or MetaCyc_GH7C_479_MONOMER | -
(1R,2S)-1-hydroxybutane-1,2,4-tricarboxylate:NAD+ oxidoreductase (decarboxylating) | H(+) + oxalo-glutarate ⇌ CO(2) + 2-oxoadipate(2-) | intracellular | 1.1.1.87 | MLAB_RS01210 | -
RXN-13158.c | NAD(+) + (2R,3S)-3-isopropylmalate(2-) ⇌ NADH(2-) + CO(2) + 4-methyl-2-oxopentanoate | intracellular | 1.1.1.85 | MLAB_RS03205 or MetaCyc_GH7C_238_MONOMER or MetaCyc_GH7C_626_MONOMER | -
MNXR63289_i | H(+) + 2-acetyllactate + an oxidized electron acceptor ⇌ CO(2) + butane-2,3-dione + AH2 | intracellular | - | - | -
succinate:acceptor oxidoreductase | AH2 + fumarate(2-) ⇌ succinate(2-) + an oxidized electron acceptor | intracellular | 1.3.99.1 | tfrB or tfrA or MetaCyc_GH7C_142_MONOMER or MetaCyc_GH7C_454_MONOMER or MetaCyc_GH7C_455_MONOMER or MetaCyc_GH7C_452_MONOMER | -
MNXR62090_i | H(+) + AH2 + 2-(sulfomethyl)thiazolidine-4-carboxylate ⇌ sulfoethylcysteine + an oxidized electron acceptor | intracellular | - | - | -
MNXR62132_i | 2 H(+) + 5,6,7,8-tetrahydromethanopterin(3-) + 2 an oxidized electron acceptor ⇌ 2 AH2 + dihydromethanopterin | intracellular | - | - | -
ammonia:acceptor oxidoreductase | AH2 + hydroxylamine ⇌ NH4(+) + H2O + an oxidized electron acceptor | intracellular | 1.7.99.1 | MetaCyc_GH7C_1375_MONOMER or MetaCyc_GH7C_1581_MONOMER | -
hydrogen:(acceptor) oxidoreductase | AH2 ⇌ an oxidized electron acceptor + H2 | intracellular | 1.12.1.2, 1.12.2.1, 1.12.99.6 | MetaCyc_GH7C_975_MONOMER or MetaCyc_GH7C_977_MONOMER or MetaCyc_GH7C_979_MONOMER or MetaCyc_GH7C_983_MONOMER or MetaCyc_GH7C_984_MONOMER or MetaCyc_GH7C_986_MONOMER or MetaCyc_GH7C_987_MONOMER | -
hydrogen:ferredoxin oxidoreductase | 2 H(+) + reduced ferredoxin ⇌ oxidized ferredoxin + H2 | intracellular | 1.12.7.2, 1.12.99.- | MLAB_RS08560 or MLAB_RS08570 or MLAB_RS08575 or MLAB_RS08580 or MLAB_RS08585 or MLAB_RS06520 or ehaB or MLAB_RS02955 or MLAB_RS02960 or MLAB_RS02965 or MLAB_RS02970 or MLAB_RS02975 or MLAB_RS02980 or MLAB_RS02990 or MLAB_RS03000 or MLAB_RS03005 or MLAB_RS03010 or MetaCyc_GH7C_1678_MONOMER or MetaCyc_GH7C_1680_MONOMER or MetaCyc_GH7C_1681_MONOMER or MetaCyc_GH7C_1682_MONOMER or MetaCyc_GH7C_1683_MONOMER | -
RXN-14040 | 2 reduced ferredoxin + NADP(+) + H(+) ⇌ 2 oxidized ferredoxin + NADPH | intracellular | - | MetaCyc_GH7C_1147_MONOMER | -
Ferredoxin:NADP+ oxidoreductase | H(+) + 2 reduced ferredoxin + NADP(+) ⇌ 2 oxidized ferredoxin + NADPH | intracellular | 1.18.1.2 | - | -
MNXR61480_i | CO(2) + 2 reduced ferredoxin + succinyl-CoA ⇌ CoA + 2 oxidized ferredoxin + 2-oxoglutarate | intracellular | 1.2.7.3 | MetaCyc_GH7C_500_MONOMER or MetaCyc_GH7C_501_MONOMER or MetaCyc_GH7C_502_MONOMER or MetaCyc_GH7C_503_MONOMER | -
MNXR3068_i | D-threo-isocitrate(3-) + NAD(+) ⇌ NADH(2-) + CO(2) + 2-oxoglutarate | intracellular | 1.1.1.286, 1.1.1.41 | MetaCyc_GH7C_1792_MONOMER | -
MNXR3069_i | D-threo-isocitrate(3-) + NADP(+) ⇌ CO(2) + 2-oxoglutarate + NADPH | intracellular | 1.1.1.42 | MetaCyc_GH7C_1792_MONOMER | -
MNXR63219_i | H(+) + a 2(R)-hydroperoxy fatty acid ⇌ CO(2) + H2O + fatty aldehyde | intracellular | - | - | -
MNXR63378_i | NADH(2-) + CO(2) + 2-oxobutanoate ⇌ β-methyl-D-malate + NAD(+) | intracellular | - | MetaCyc_GH7C_238_MONOMER | -
(1R,2S)-1-hydroxybutane-1,2,4-tricarboxylate:NAD+ oxidoreductase (decarboxylating) | H(+) + NADH(2-) + oxalo-glutarate ⇌ NAD(+) + (1R,2S)-homoisocitrate | intracellular | 1.1.1.155, 1.1.1.87 | MLAB_RS01210 | -
(R)-2-hydroxybutane-1,2,4-tricarboxylate hydro-lyase [(1R,2S)-1-hydroxybutane-1,2,4-tricarboxylate-forming] | (1R,2S)-homoisocitrate ⇌ (2R)-homocitrate | intracellular | 4.2.1.114 | MLAB_RS03200 | -
L-Histidinol:NAD+ oxidoreductase | 3 H(+) + 2 NADH(2-) + L-histidine zwitterion ⇌ L-histidinol(1+) + H2O + 2 NAD(+) | intracellular | 1.1.1.23 | hisD or MetaCyc_GH7C_477_MONOMER | -
MNXR61443_i | H(+) + NADH(2-) + 2-methylacetoacetyl-CoA(4-) ⇌ 2-methyl-3-hydroxybutyryl-CoA + NAD(+) | intracellular | 1.1.1.178 | MetaCyc_GH7C_850_MONOMER | -
MNXR64201_i | H2O + 2-methylbut-2-enoyl-CoA ⇌ 2-methyl-3-hydroxybutyryl-CoA | intracellular | 4.2.1.17 | - | -
MNXR5767_i | H(+) + NADH(2-) + oxalatosuccinate(3-) ⇌ D-threo-isocitrate(3-) + NAD(+) | intracellular | 1.1.1.-, 1.1.1.41 | MetaCyc_GH7C_1792_MONOMER | -
MNXR5632_i | H(+) + oxalatosuccinate(3-) + NADPH ⇌ D-threo-isocitrate(3-) + NADP(+) | intracellular | 1.1.1.-, 1.1.1.42 | MetaCyc_GH7C_1792_MONOMER | -
MNXR444_i | H2O + cis-aconitate(3-) ⇌ D-threo-isocitrate(3-) | intracellular | 4.2.1.3 | MetaCyc_GH7C_56_MONOMER or MetaCyc_GH7C_825_MONOMER | -
RXN-14047 | citrate ⇌ D-threo-isocitrate(3-) | intracellular | - | MetaCyc_GH7C_56_MONOMER or MetaCyc_GH7C_825_MONOMER | -
MNXR1262_i | H(+) + cobalt-precorrin-6A + NADPH ⇌ cobalt-precorrin-6B + NADP(+) | intracellular | - | - | -
MNXR17541_i | H(+) + S-adenosyl-L-homocysteine + cobalt-precorrin-7 ⇌ S-adenosyl-L-methionine + cobalt-precorrin-6B | intracellular | 2.1.1.- | - | -
MNXR37817_i | S-adenosyl-L-homocysteine + cobalt-precorrin-5A ⇌ S-adenosyl-L-methionine + cobalt-precorrin-4 | intracellular | 2.1.1.133 | MetaCyc_GH7C_1114_MONOMER | -
MNXR37816_i | H(+) + S-adenosyl-L-methionine + cobalt-precorrin-3 ⇌ S-adenosyl-L-homocysteine + cobalt-precorrin-4 | intracellular | 2.1.1.131 | MetaCyc_GH7C_1116_MONOMER | -
S-adenosyl-L-methionine:uroporphyrinogen-III C-methyltransferase | H(+) + S-adenosyl-L-homocysteine + precorrin-1(8-) ⇌ S-adenosyl-L-methionine + uroporphyrinogen III(8-) | intracellular | 2.1.1.107 | MetaCyc_GH7C_543_MONOMER | -
MNXR6043_i | S-adenosyl-L-homocysteine + precorrin-2(7-) ⇌ S-adenosyl-L-methionine + precorrin-1(8-) | intracellular | 2.1.1.107 | MetaCyc_GH7C_543_MONOMER | -
RXN-13826 | precorrin-7: C44H52N4O14 + S-adenosyl-L-methionine ⇌ precorrin-8X(7-) + S-adenosyl-L-homocysteine + 2 H(+) | intracellular | - | MetaCyc_GH7C_1119_MONOMER | -
RXN-13824 | precorrin-6B + S-adenosyl-L-methionine ⇌ precorrin-7: C44H52N4O14 + S-adenosyl-L-homocysteine + CO(2) + 3 H(+) | intracellular | - | MetaCyc_GH7C_1272_MONOMER or MetaCyc_GH7C_1119_MONOMER | -
MNXR36765_i | 2 H(+) + precorrin-4(8-) + S-adenosyl-L-homocysteine ⇌ S-adenosyl-L-methionine + precorrin-3B | intracellular | 2.1.1.131 | MetaCyc_GH7C_1116_MONOMER | -
MNXR37261_i | H2O + NAD(+) + precorrin-3B ⇌ H(+) + NADH(2-) + precorrin-3A(7-) + dioxygen | intracellular | 1.14.13.83 | - | -
MNXR22349_i | NADH(2-) + H2O ⇌ (6R)-6beta-hydroxy-1,4,5,6-tetrahydronicotinamide adenine dinucleotide | intracellular | - | - | -
MNXR22348_i | NADH(2-) + H2O ⇌ (6S)-6beta-hydroxy-1,4,5,6-tetrahydronicotinamide adenine dinucleotide | intracellular | - | - | -
Dihydrolipoamide:NAD+ oxidoreductase | H(+) + NADH(2-) + lipoamide ⇌ (R)-dihydrolipoamide + NAD(+) | intracellular | 1.8.1.4 | MetaCyc_GH7C_1406_MONOMER | -
MNXR19554_i | H2O + nicotinamide + ADP ribose 1'',2''-cyclic phosphate + an uncharged tRNA ⇌ NAD(+) + a 2'-phospho-[ligated tRNA] | intracellular | 2.7.1.160 | - | -
MNXR21892_i | diphosphate(3-) + AMP + a 2'-phospho-[ligated tRNA] ⇌ a 5' half-tRNA molecule with a 2',3' cyclic phosphate on its 3' end + ATP + a 3' half-tRNA molecule with a hydroxyl on its 5' end | intracellular | 6.5.1.- | - | -
MNXR19678_i | a polycistronic tRNA precursor ⇌ a 5' half-tRNA molecule with a 2',3' cyclic phosphate on its 3' end + a tRNA intron + a 3' half-tRNA molecule with a hydroxyl on its 5' end | intracellular | 3.1.27.9 | MetaCyc_GH7C_1422_MONOMER | -
[eIF5A-precursor]-deoxyhypusine:NAD+ oxidoreductase | H(+) + NADH(2-) + an [eIF5A-precursor]-N-(4-aminobutylidene)-lysine ⇌ an [eIF5A-precursor]-deoxyhypusine + NAD(+) | intracellular | 2.5.1.46 | MetaCyc_GH7C_157_MONOMER | -
MNXR19533_i | H(+) + an [eIF5A-precursor]-deoxyhypusine + propane-1,3-diamine ⇌ spermidine(3+) + an [eIF5A-precursor]-lysine | intracellular | 2.5.1.46 | MetaCyc_GH7C_157_MONOMER | -
MNXR62977_i | an [eIF5A-precursor]-lysine + a [protein]-N-(4-aminobutylidene)-lysine ⇌ a [protein]-L-lysine + an [eIF5A-precursor]-N-(4-aminobutylidene)-lysine | intracellular | - | MetaCyc_GH7C_157_MONOMER | -
MNXR62976_i | H(+) + propane-1,3-diamine + a [protein]-N-(4-aminobutylidene)-lysine ⇌ N-[(E)-4-ammoniobutylidene]propane-1,3-diaminium + a [protein]-L-lysine | intracellular | - | MetaCyc_GH7C_157_MONOMER | -
spermidine:NAD+ oxidoreductase | H(+) + NADH(2-) + N-[(E)-4-ammoniobutylidene]propane-1,3-diaminium ⇌ spermidine(3+) + NAD(+) | intracellular | 2.5.1.46 | MetaCyc_GH7C_157_MONOMER | -
MNXR61473_i | H(+) + NADH(2-) + a [lipoyl-carrier protein] N6-lipoyl-L-lysine ⇌ a [lipoyl-carrier protein] N6-dihydrolipoyl-L-lysine + NAD(+) | intracellular | 1.8.1.4 | MetaCyc_GH7C_1406_MONOMER | -
MNXR23378_i | H(+) + NADH(2-) + a [glycine-cleavage complex H protein] N6-lipoyl-L-lysine ⇌ a [glycine-cleavage complex H protein] N6-dihydrolipoyl-L-lysine + NAD(+) | intracellular | 1.8.1.4 | - | -
MNXR20390_i | a [glycine-cleavage complex H protein] N6-aminomethyldihydrolipoyl-L-lysine + (6S)-5,6,7,8-tetrahydrofolate ⇌ a [glycine-cleavage complex H protein] N6-dihydrolipoyl-L-lysine + NH4(+) + (6R)-5,10-methylenetetrahydrofolate | intracellular | 2.1.2.10 | - | -
R09093 | (6R)-5,10-methylenetetrahydrofolate + H2O ⇌ formaldehyde + (6S)-5,6,7,8-tetrahydrofolate | intracellular | - | - | -
methanol:hydrogen-peroxide oxidoreductase | 2 H2O + formaldehyde ⇌ methanol + hydrogen peroxide | intracellular | 1.11.1.21, 1.11.1.6, 1.11.1.7 | MLAB_RS08330 | -
MNXR62026_i | (6S)-5,6,7,8-tetrahydrofolate + N-formylmethionyl-tRNA(fMet) ⇌ 10-formyltetrahydrofolate(2-) + L-methionyl-tRNA(fMet) | intracellular | 2.1.2.9 | MetaCyc_GH7C_195_MONOMER | -
MNXR24226_i | H(+) + NH4(+) ⇌ NH4(+) | intracellular | - | - | -
MNXR20805_i | 4 H2O + 4-aminobenzoate ⇌ H(+) + NH4(+) + (-)-3-dehydroquinate | intracellular | - | - | -
MNXR1241_i | H(+) + H2O + sulfoethylcysteine ⇌ H(+) + NH4(+) + pyruvate + coenzyme M | intracellular | - | - | -
Coenzyme B:coenzyme M:methanophenazine oxidoreductase | coenzyme M + Coenzyme B ⇌ CoM-S-S-CoB(4-) | intracellular | 1.8.98.1 | hdrB or hdrC or MLAB_RS01240 | -
MNXR3450_i | methyl-CoM(1-) + coenzyme B(3-) ⇌ CoM-S-S-CoB(4-) + methane | intracellular | 2.8.4.1 | MetaCyc_GH7C_1103_MONOMER or MetaCyc_GH7C_1104_MONOMER or MetaCyc_GH7C_1285_MONOMER or MetaCyc_GH7C_1620_MONOMER or MetaCyc_GH7C_1621_MONOMER or MetaCyc_GH7C_1624_MONOMER | -
MNXR8196_i | methanophenazine + coenzyme M + coenzyme B(3-) ⇌ CoM-S-S-CoB(4-) + dihydromethanophenazine | intracellular | 1.8.98.1 | MetaCyc_GH7C_243_MONOMER or MetaCyc_GH7C_244_MONOMER or MetaCyc_GH7C_350_MONOMER | -
MNXR23058_i | methanophenazine + a reduced cofactor F420 ⇌ dihydromethanophenazine + an oxidized factor F420 | intracellular | - | MetaCyc_GH7C_986_MONOMER | -
hydrogen:2-(2,3-dihydropentaprenyloxy)phenazine oxidoreductase | methanophenazine + H2 ⇌ dihydromethanophenazine | intracellular | 1.12.2.-, 1.12.98.3 | MetaCyc_GH7C_245_MONOMER | -
MNXR19297_i | H(+) + an oxidized factor F420 + 5,10-methylenetetrahydromethanopterin(3-) ⇌ a reduced cofactor F420 + 5,10-(methanylylidene)tetrahydromethanopterin(2-) | intracellular | 1.5.99.9 | MetaCyc_GH7C_81_MONOMER | -
MNXR20547_i | 5-methyl-5,6,7,8-tetrahydromethanopterin + an oxidized factor F420 ⇌ a reduced cofactor F420 + 5,10-methylenetetrahydromethanopterin(3-) | intracellular | 1.5.99.11 | MetaCyc_GH7C_78_MONOMER | -
MNXR37090_i | ADP + phosphate + diphthamide in eEF-2 ⇌ diphthine in eEF-2 + NH4(+) + ATP | intracellular | 6.3.1.14 | - | -
MNXR21425_i | H(+) + diphthine in eEF-2 + S-adenosyl-L-homocysteine ⇌ S-adenosyl-L-methionine + 2-[3-carboxy-3-(dimethylammonio)propyl]-L-histidine in eEF-2 | intracellular | 2.1.1.98 | MetaCyc_GH7C_202_MONOMER | -
MNXR21426_i | H(+) + S-adenosyl-L-homocysteine + 2-[3-carboxy-3-(dimethylammonio)propyl]-L-histidine in eEF-2 ⇌ S-adenosyl-L-methionine + 2-[3-carboxy-3-(methylammonio)propyl]-L-histidine in eEF-2 | intracellular | 2.1.1.98 | MetaCyc_GH7C_202_MONOMER | -
MNXR37393_i | H(+) + S-adenosyl-L-homocysteine + 2-[3-carboxy-3-(methylammonio)propyl]-L-histidine in eEF-2 ⇌ S-adenosyl-L-methionine + 2-(3-carboxy-3-aminopropyl)-L-histidine in eEF-2 | intracellular | 2.1.1.98 | MetaCyc_GH7C_202_MONOMER | -
MNXR37815_i | H(+) + S-adenosyl-L-homocysteine + cobalt-precorrin-3 ⇌ S-adenosyl-L-methionine + cobalt-precorrin-2 | intracellular | 2.1.1.151 | MetaCyc_GH7C_1113_MONOMER | -
MNXR63613_i | 4 H(+) + cobalt-precorrin-2 ⇌ precorrin-2(7-) + Co(2+) | intracellular | 4.99.1.3 | MetaCyc_GH7C_535_MONOMER or MetaCyc_GH7C_1122_MONOMER | -
MNXR4115_i | H(+) + precorrin-3A(7-) + S-adenosyl-L-homocysteine ⇌ S-adenosyl-L-methionine + precorrin-2(7-) | intracellular | 2.1.1.130 | - | -
MNXR9218_i | 2 H(+) + S-adenosyl-L-homocysteine + cobalt-precorrin-6A ⇌ S-adenosyl-L-methionine + cobalt-precorrin-5B | intracellular | 2.1.1.195 | MetaCyc_GH7C_1118_MONOMER | -
MNXR9226_i | H2O + cobalt-precorrin-5A ⇌ H(+) + cobalt-precorrin-5B + acetaldehyde | intracellular | 3.7.1.12 | MetaCyc_GH7C_1271_MONOMER | -
MNXR37222_i | 4 H(+) + H2O + 4 porphobilinogen(1-) ⇌ 4 H(+) + 4 NH4(+) + hydroxymethylbilane | intracellular | 2.5.1.61 | MetaCyc_GH7C_543_MONOMER | -
MNXR32575_i | H2O + uroporphyrinogen III(8-) ⇌ hydroxymethylbilane | intracellular | 4.2.1.75 | MetaCyc_GH7C_228_MONOMER or MetaCyc_GH7C_366_MONOMER | -
R07641 | 2 H(+) + carbamoyl phosphate(2-) + 2 ADP + phosphate ⇌ NH4(+) + 2 ATP + bicarbonate | intracellular | 6.3.4.16, 6.3.5.5 | MetaCyc_GH7C_286_MONOMER or MetaCyc_GH7C_305_MONOMER or MetaCyc_GH7C_457_MONOMER or MetaCyc_GH7C_287_MONOMER | -
MNXR6776_i | oxaloacetate + phosphate ⇌ bicarbonate + phosphoenolpyruvate | intracellular | 4.1.1.31 | - | -
pyridoxal 5'-phosphate synthase (glutamine hydrolyzing) | H(+) + pyridoxal 5'-phosphate + 4 H2O + phosphate ⇌ NH4(+) + D-glyceraldehyde 3-phosphate + D-ribose 5-phosphate | intracellular | 4.3.3.6 | MetaCyc_GH7C_79_MONOMER | -
MNXR3521_i | H(+) + methylglyoxal + phosphate ⇌ H(+) + D-glyceraldehyde 3-phosphate | intracellular | - | MetaCyc_GH7C_1210_MONOMER | -
pyridoxal 5'-phosphate synthase (glutamine hydrolyzing) | H(+) + pyridoxal 5'-phosphate + 3 H2O + L-glutamate + phosphate ⇌ L-glutamine zwitterion + D-glyceraldehyde 3-phosphate + D-ribose 5-phosphate | intracellular | 4.3.3.6 | MetaCyc_GH7C_79_MONOMER | -
MNXR37519_i | preQ0 at position 15 of an archaeal tRNA + H2O + L-glutamine zwitterion ⇌ archaeosine at position 15 of an archaeal tRNA + L-glutamate | intracellular | 2.6.1.- | MetaCyc_GH7C_1247_MONOMER | -
MNXR37110_i | ATP + an N10-formyl-tetrahydrofolate + L-glutamate ⇌ ADP + an N10-formyl-tetrahydrofolate + phosphate | intracellular | 6.3.2.17 | - | -
MNXR22734_i | ADP + an N10-formyl-tetrahydrofolate + phosphate ⇌ a tetrahydrofolate-glutamate + ATP + formate | intracellular | 6.3.4.3 | MetaCyc_GH7C_1038_MONOMER | -
GTP 7,8-8,9-dihydrolase | H2O + GTP ⇌ H(+) + formate + 7,8-dihydroneopterin 3'-triphosphate(4-) | intracellular | 3.5.4.16 | MetaCyc_GH7C_18_MONOMER or MetaCyc_GH7C_1299_MONOMER or MetaCyc_GH7C_1396_MONOMER | -
MNXR20824_i | H2O + GTP ⇌ H(+) + diphosphate(3-) + 7,8-dihydro-D-neopterin 2',3'-cyclic phosphate(1-) + formate | intracellular | 3.5.4.n2 | MetaCyc_GH7C_18_MONOMER or MetaCyc_GH7C_1299_MONOMER or MetaCyc_GH7C_1396_MONOMER | -
MNXR22084_i | H2O + 7,8-dihydro-D-neopterin 2',3'-cyclic phosphate(1-) ⇌ H(+) + 7,8-dihydroneopterin 2'-phosphate | intracellular | - | MetaCyc_GH7C_940_MONOMER | -
MNXR22085_i | phosphate + 7,8-dihydroneopterin ⇌ 7,8-dihydroneopterin 2'-phosphate + H2O | intracellular | 3.6.1.- | - | -
MNXR1579_i | H2O + 7,8-dihydro-D-neopterin 2',3'-cyclic phosphate(1-) ⇌ H(+) + 7,8-dihydroneopterin 3'-phosphate(2-) | intracellular | - | MetaCyc_GH7C_940_MONOMER | -
Formyl-L-methionyl peptide amidohydrolase | H2O + formyl-L-methionyl peptide ⇌ H(+) + formate + methionyl peptide | intracellular | 3.5.1.88 | MetaCyc_GH7C_194_MONOMER or MetaCyc_GH7C_215_MONOMER | -
MNXR62201_i | 2 H(+) + ATP + O-phospho-L-serine + tRNA(Cys) ⇌ diphosphate(3-) + O-phospho-L-seryl-tRNACys + AMP | intracellular | 6.1.1.27 | MetaCyc_GH7C_554_MONOMER | -
MNXR62202_i | H(+) + phosphate + L-cysteinyl-tRNA(Cys) ⇌ O-phospho-L-seryl-tRNACys + hydrogen sulfide | intracellular | 2.5.1.73 | MetaCyc_GH7C_354_MONOMER or MetaCyc_GH7C_1255_MONOMER | -
MNXR63502_i | H(+) + ATP + molybdopterin(3-) ⇌ diphosphate(3-) + adenylyl-molybdopterin | intracellular | 2.7.7.75 | - | -
adenylyl-molybdopterin:molybdate molybdate transferase (AMP-forming) | H(+) + molybdic acid + adenylyl-molybdopterin ⇌ 3 H(+) + AMP + H2O + MoO2-molybdopterin cofactor | intracellular | 2.10.1.1 | MetaCyc_GH7C_1561_MONOMER | -